One subsystem of Path2Models BMID000000140344, a genome-scale metabolic model of Anaplasma phagocytophilum (strain HZ): 5 reactions and 4 genes.
The model assigns no subsystems; reactions are grouped by the KEGG pathway of their KEGG reaction, so a group may be only a fragment of its pathway. Arrows are two-way because the pipeline did not curate directions.

1. D-glyceraldehyde-3-phosphate aldose-ketose-isomerase, EC 5.3.1.1
   glycerone phosphate ⇌ D-glyceraldehyde 3-phosphate  (intracellular)
   Genes: APH_0624 or MetaCyc_GHPM_624_MONOMER

2. 1D-myo-Inositol 4-phosphate phosphohydrolase, EC 3.1.3.25
   H2O + 1D-myo-inositol 4-phosphate(2-) ⇌ myo-inositol + phosphate  (intracellular)
   Genes: APH_0548

3. 1D-myo-Inositol 3-phosphate phosphohydrolase, EC 3.1.3.25
   H2O + 1D-myo-inositol 3-phosphate(2-) ⇌ myo-inositol + phosphate  (intracellular)
   Genes: APH_0548 or MetaCyc_GHPM_548_MONOMER

4. 1D-myo-Inositol 1-phosphate phosphohydrolase, EC 3.1.3.25
   H2O + 1D-myo-inositol 1-phosphate(2-) ⇌ myo-inositol + phosphate  (intracellular)
   Genes: APH_0548 or MetaCyc_GHPM_548_MONOMER

5. 1D-myo-inositol-3-phosphate lyase (isomerizing), EC 5.5.1.4
   beta-D-glucose 6-phosphate(2-) ⇌ 1D-myo-inositol 3-phosphate(2-)  (intracellular)

Subsystem: Inositol phosphate metabolism